Lactobacillus iners LactinV 09V1-c (Tjmoutinho/Lactobacillus): Amino sugar and nucleotide sugar metabolism
Organism: Lactobacillus iners
12 reactions and 10 genes.
The model file names no subsystems; reactions are grouped by the subsystem or pathway that their identifiers have in BiGG, VMH, KEGG or MetaCyc, so a group may be only a fragment of its pathway.

1. CDP-3,6-dideoxy-D-glucose 2-epimerase (rxn02975_c), EC 5.1.3.10
   CDPparatose <=> CDPtyvelose  (cytosol)
   Genes: 879299_._3_._peg_._846

2. N-Acetyl-D-glucosamine-6-phosphate amidohydrolase (rxn01484_c), EC 3.5.1.25
   H2O + N-Acetyl-D-glucosamine 6-phosphate <=> Acetate + D-Glucosamine phosphate  (cytosol)
   Genes: 879299_._3_._peg_._1343 or 879299_._3_._peg_._1344

3. D-glucosamine-6-phosphate aminohydrolase (ketol isomerizing) (rxn00552_c), EC 3.5.99.6
   H2O + D-Glucosamine phosphate => NH3 + D-fructose-6-phosphate  (cytosol)
   Genes: 879299_._3_._peg_._479

4. D-Glucosamine 1-phosphate 1,6-phosphomutase (rxn01485_c), EC 5.4.2.10
   D-Glucosamine1-phosphate <=> D-Glucosamine phosphate  (cytosol)
   Genes: 879299_._3_._peg_._96

5. UDP-N-acetylmuramate:NADP+ oxidoreductase (rxn02285_c), EC 1.1.1.158, 1.3.1.98
   NADP + UDP-MurNAc <=> NADPH + H+ + UDP-N-acetylglucosamine enolpyruvate  (cytosol)
   Genes: 879299_._3_._peg_._103

6. Phosphoenolpyruvate:UDP-N-acetyl-D-glucosamine 1-carboxyvinyl-transferase (rxn00461_c), EC 2.5.1.7
   UDP-N-acetylglucosamine + Phosphoenolpyruvate <=> Phosphate + UDP-N-acetylglucosamine enolpyruvate  (cytosol)
   Genes: 879299_._3_._peg_._677

7. Acetyl-CoA:D-glucosamine-1-phosphate N-acetyltransferase (rxn03638_c), EC 2.3.1.157
   Acetyl-CoA + D-Glucosamine1-phosphate => CoA + H+ + N-Acetyl-D-glucosamine1-phosphate  (cytosol)
   Genes: 879299_._3_._peg_._551 and 879299_._3_._peg_._551

8. UTP:N-acetyl-alpha-D-glucosamine-1-phosphate uridylyltransferase (rxn00293_c), EC 2.7.7.23
   UTP + N-Acetyl-D-glucosamine1-phosphate <=> PPi + UDP-N-acetylglucosamine  (cytosol)
   Genes: 879299_._3_._peg_._551 and 879299_._3_._peg_._551

9. UDP-N-acetyl-D-glucosamine 2-epimerase (rxn00292_c), EC 3.2.1.183, 5.1.3.14
   H2O + UDP-N-acetylglucosamine => UDP + N-Acetyl-D-mannosamine  (cytosol)
   Genes: 879299_._3_._peg_._846

10. UDP-N-acetyl-D-glucosamine 4-epimerase (rxn00295_c), EC 5.1.3.2, 5.1.3.7
   UDP-N-acetylglucosamine <=> UDP-N-acetyl-D-galactosamine  (cytosol)
   Genes: 879299_._3_._peg_._116

11. UDP-N-acetyl-D-glucosamine 2-epimerase (rxn00297_c), EC 5.1.3.14
   UDP-N-acetylglucosamine <=> UDP-N-acetyl-D-mannosamine  (cytosol)
   Genes: 879299_._3_._peg_._846

12. ATP:D-galacturonate 1-phosphotransferase (rxn01455_c), EC 2.7.1.44
   ATP + D-Galacturonate <=> ADP + H+ + D-Galacturonate 1-phosphate  (cytosol)
   Genes: 879299_._3_._peg_._353